Pathway: Monobactam biosynthesis - Microbacterium sp. BDGP8
KEGG pathway mibd00261
Organism: Microbacterium sp. BDGP8 (Prokaryotes > Bacteria > Actinomycetota > Microbacterium)
The steps and any description are KEGG's general ones. This genome's genes are matched to them by orthology.
Only part of this genome's gene assignments is listed here.
Class: Metabolism > Biosynthesis of other secondary metabolites

[Reactions]
L-Aspartate => 4-Phospho-L-aspartate. ATP + L-Aspartate <=> ADP + 4-Phospho-L-aspartate (R00480, EC 2.7.2.4). Catalysed by aspartate kinase: P6897_11415.
(2S,4S)-4-Hydroxy-2,3,4,5-tetrahydrodipicolinate => 2,3,4,5-Tetrahydrodipicolinate. 2,3,4,5-Tetrahydrodipicolinate + NAD+ + H2O <=> (2S,4S)-4-Hydroxy-2,3,4,5-tetrahydrodipicolinate + NADH + H+ (R04198, EC 1.17.1.8). Catalysed by 4-hydroxy-tetrahydrodipicolinate reductase: dapB (P6897_04970).
(2S,4S)-4-Hydroxy-2,3,4,5-tetrahydrodipicolinate => 2,3,4,5-Tetrahydrodipicolinate. 2,3,4,5-Tetrahydrodipicolinate + NADP+ + H2O <=> (2S,4S)-4-Hydroxy-2,3,4,5-tetrahydrodipicolinate + NADPH + H+ (R04199, EC 1.17.1.8). Catalysed by 4-hydroxy-tetrahydrodipicolinate reductase: dapB.
